bin43.mdl (vicru93/Community-scale-metabolic-modelling-in-AD): Alanine, aspartate and glutamate metabolism
Organism: an organism or community that the file does not name
9 reactions and 8 genes.
The model file names no subsystems; reactions are grouped by the subsystem or pathway that their identifiers have in BiGG, VMH, KEGG or MetaCyc, so a group may be only a fragment of its pathway.

1. Carbon-dioxide:ammonia ligase (ADP-forming,carbamate-phosphorylating), EC 6.3.4.16
   H2O + 2 ATP + CO2 + NH3 -> 2 ADP + Phosphate + 3 H+ + Carbamoylphosphate  (cytosol)
   Genes: bin43.fa_assembly.RAST.CDS.775 and bin43.fa_assembly.RAST.CDS.775_mRNA

2. L-Aspartate:2-oxoglutarate aminotransferase, EC 2.6.1.1
   2-Oxoglutarate + L-Aspartate <-> L-Glutamate + Oxaloacetate  (cytosol)
   Genes: bin43.fa_assembly.RAST.CDS.482_mRNA and bin43.fa_assembly.RAST.CDS.482

3. L-glutamine:D-fructose-6-phosphate isomerase (deaminating), EC 2.6.1.16
   L-Glutamine + D-fructose-6-phosphate <-> L-Glutamate + D-Glucosamine phosphate  (cytosol)
   Genes: bin43.fa_assembly.RAST.CDS.792_mRNA and bin43.fa_assembly.RAST.CDS.792

4. L-Glutamate:ammonia ligase (ADP-forming), EC 6.3.1.2
   ATP + NH3 + L-Glutamate -> ADP + Phosphate + L-Glutamine + H+  (cytosol)
   Genes: bin43.fa_assembly.RAST.CDS.682_mRNA and bin43.fa_assembly.RAST.CDS.682

5. L-aspartate:L-glutamine amido-ligase (AMP-forming), EC 6.3.5.4
   H2O + ATP + L-Aspartate + L-Glutamine -> PPi + AMP + L-Glutamate + 2 H+ + L-Asparagine  (cytosol)

6. L-glutamate:NAD+ oxidoreductase (transaminating), EC 1.4.1.14
   NADH + 2-Oxoglutarate + L-Glutamine + H+ -> NAD + 2 L-Glutamate  (cytosol)

7. L-Alanine:NAD+ oxidoreductase (deaminating), EC 1.4.1.1
   NADH + NH3 + Pyruvate + H+ -> H2O + NAD + L-Alanine  (cytosol)

8. L-Citrulline:L-aspartate ligase (AMP-forming), EC 6.3.4.5
   Citrulline + ATP + L-Aspartate -> PPi + AMP + 2 H+ + L-Argininosuccinate  (cytosol)

9. 2-(Nomega-L-arginino)succinate arginine-lyase (fumarate-forming), EC 4.3.2.1
   L-Argininosuccinate -> L-Arginine + Fumarate  (cytosol)